Pyrimidine metabolism in Streptococcus pyogenes NZ131
Subsystem of 471876.6 (emmamglass/PATHGENN), a genome-scale metabolic model of Streptococcus pyogenes NZ131. It holds 63 reactions and 49 genes.
The model file names no subsystems; reactions are grouped by the subsystem or pathway that their identifiers have in BiGG, VMH, KEGG or MetaCyc, so a group may be only a fragment of its pathway.
The model names genes by KEGG entries, such as bcir:C2I06_22655. These are probably homologs, not this organism's own genes.

- dCMP + H2O -> Phosphate + Deoxycytidine in the cytosol. 5'-Nucleotidase (Dcmp) (EC 3.1.3.-, 3.1.3.5), encoded by soz:Spy49_0686c or bcir:C2I06_22655 or paee:R70331_06225.
- Deoxycytidine + H2O + H+ <-> Deoxyuridine + NH3 in the cytosol. Deoxycytidine aminohydrolase (EC 3.5.4.14, 3.5.4.5), encoded by sagp:V193_04415 or spm:spyM18_1181.
- Phosphate + Deoxyuridine <-> Uracil + deoxyribose-1-phosphate in the cytosol. deoxyuridine:orthophosphate 2-deoxy-D-ribosyltransferase (EC 2.4.2.1, 2.4.2.23, 2.4.2.3), encoded by psyt:DSAG12_03462 or soz:Spy49_0707 or soz:Spy49_0708 or spy:SPy_1869.
- Uracil + PRPP -> UMP + PPi + H+ in the cytosol. UMP diphosphorylase (EC 2.4.2.9), encoded by soz:Spy49_0322 or soz:Spy49_0650.
- H2O + UMP -> Phosphate + Uridine in the cytosol. Rxnqt-4150 (EC 3.1.3.5), encoded by soz:Spy49_0686c or bcir:C2I06_22655 or paee:R70331_06225.
- Cytidine + H2O + H+ <-> Uridine + NH3 in the cytosol. Cytidine Deaminase (EC 3.5.4.5), encoded by sagp:V193_04415 or spm:spyM18_1181.
- ITP + Uridine <-> H+ + IDP + UMP in the cytosol. ITP:uridine 5'-phosphotransferase (EC 2.7.1.48), encoded by sds:SDEG_1288 or spy:SPy_1368.
- ITP + Cytidine <-> CMP + H+ + IDP in the cytosol. ITP:cytidine 5'-phosphotransferase (EC 2.7.1.48), encoded by sds:SDEG_1288 or spy:SPy_1368.
- ATP + H+ + UMP <-> ADP + UDP in the cytosol. Ump Kinase (EC 2.7.4.14, 2.7.4.22, 2.7.4.4), encoded by spg:SpyM3_0537 or spy:SPy_0462.
- Uridine + dUTP <-> H+ + UMP + dUDP in the cytosol. dUTP:uridine 5'-phosphotransferase (EC 2.7.1.48), encoded by sds:SDEG_1288 or spy:SPy_1368.
- dGTP + Uridine <-> H+ + UMP + dGDP in the cytosol. dGTP:uridine 5'-phosphotransferase (EC 2.7.1.48), encoded by sds:SDEG_1288 or spy:SPy_1368.
- GTP + Uridine <-> GDP + H+ + UMP in the cytosol. GTP:uridine 5'-phosphotransferase (EC 2.7.1.48), encoded by sds:SDEG_1288 or spy:SPy_1368.
- UTP + Uridine <-> UDP + H+ + UMP in the cytosol. UTP:uridine 5'-phosphotransferase (EC 2.7.1.48), encoded by sds:SDEG_1288 or spy:SPy_1368.
- Uridine + dCTP <-> H+ + UMP + dCDP in the cytosol. dCTP:uridine 5'-phosphotransferase (EC 2.7.1.48), encoded by sds:SDEG_1288 or spy:SPy_1368.
- Uridine + TTP <-> H+ + UMP + dTDP in the cytosol. dTTP:uridine 5'-phosphotransferase (EC 2.7.1.48), encoded by sds:SDEG_1288 or spy:SPy_1368.
- ATP + Uridine <-> ADP + H+ + UMP in the cytosol. ATP:uridine 5'-phosphotransferase (EC 2.7.1.48), encoded by sds:SDEG_1288 or spy:SPy_1368.
- dATP + Uridine <-> H+ + UMP + dADP in the cytosol. dATP:uridine 5'-phosphotransferase (EC 2.7.1.48), encoded by sds:SDEG_1288 or spy:SPy_1368.
- dATP + Cytidine <-> CMP + H+ + dADP in the cytosol. dATP:cytidine 5'-phosphotransferase (EC 2.7.1.48), encoded by sds:SDEG_1288 or spy:SPy_1368.
- dTMP + ATP + H+ <-> dTDP + ADP in the cytosol. Thymidylate Kinase (EC 2.7.4.12, 2.7.4.13, 2.7.4.9), encoded by soz:Spy49_0326.
- ATP + dTDP <-> TTP + ADP in the cytosol. Dtdp Phosphotransferase (EC 2.7.4.6), encoded by spg:SpyM3_0584 or spm:spyM18_0924 or spj:MGAS2096_Spy0848.
- TTP + Cytidine <-> CMP + H+ + dTDP in the cytosol. dTTP:cytidine 5'-phosphotransferase (EC 2.7.1.48), encoded by sds:SDEG_1288 or spy:SPy_1368.
- CDP + trdrd <-> dCDP + H2O + trdox in the cytosol. 2'-Deoxycytidine diphosphate:oxidized-thioredoxin 2'-oxidoreductase (EC 1.17.4.1), encoded by soz:Spy49_0339 or jpo:G7058_09485 or soz:Spy49_1097 or soz:Spy49_1099 or soz:Spy49_0341 or abi:Aboo_1160.
- ATP + dCDP <-> ADP + dCTP in the cytosol. Dcdp Phosphotransferase (EC 2.7.4.6), encoded by spg:SpyM3_0584 or spm:spyM18_0924 or spj:MGAS2096_Spy0848.
- trdrd + CTP <-> dCTP + trdox + H2O in the cytosol. 2'-Deoxyuridine 5'-Triphosphate:Oxydized-Thioredoxin 2'-Oxidoreductase (EC 1.17.4.2), encoded by cace:CACET_c36640.
- dCTP + Cytidine <-> CMP + H+ + dCDP in the cytosol. dCTP:cytidine 5'-phosphotransferase (EC 2.7.1.48), encoded by sds:SDEG_1288 or spy:SPy_1368.
- ATP + H+ + dCMP <-> ADP + dCDP in the cytosol. Cytidylate Kinase (EC 2.7.4.14, 2.7.4.25), encoded by spg:SpyM3_0537.
- UTP + trdrd <-> dUTP + H2O + trdox in the cytosol. 2'-Deoxyuridine 5'-Triphosphate:Oxydized-Thioredoxin 2'-Oxidoreductase (EC 1.17.4.2), encoded by cace:CACET_c36640.
- H2O + dUTP -> PPi + 2 H+ + dUMP in the cytosol. Dutp Pyrophosphatase (EC 3.6.1.19, 3.6.1.23), encoded by soz:Spy49_0199 or soz:Spy49_0298 or ntr:B0W44_04475.
- dUMP + ATP + H+ <-> dUDP + ADP in the cytosol. ATP:dUMP phosphotransferase (EC 2.7.4.4, 2.7.4.9), encoded by soz:Spy49_0326.
- UDP + trdrd <-> H2O + dUDP + trdox in the cytosol. 2'-Deoxyuridine 5'-diphosphate:oxidized-thioredoxin (EC 1.17.4.1), encoded by soz:Spy49_0339 or jpo:G7058_09485 or soz:Spy49_1097 or soz:Spy49_1099 or soz:Spy49_0341 or abi:Aboo_1160.
- ATP + dUDP <-> ADP + dUTP in the cytosol. Dudp Phosphotransferase (EC 2.7.4.6), encoded by spg:SpyM3_0584 or spm:spyM18_0924 or spj:MGAS2096_Spy0848.
- dUTP + Cytidine <-> CMP + H+ + dUDP in the cytosol. dUTP:cytidine 5'-phosphotransferase (EC 2.7.1.48), encoded by sds:SDEG_1288 or spy:SPy_1368.
- NADPH + H+ + trdox <-> NADP + trdrd in the cytosol. Thioredoxin Reductase (Nadph) (EC 1.6.4.5, 1.8.1.9), encoded by taci:TDSAC_0959 or sphz:E3D81_00260 or bprc:D521_1445 or mhad:B586_16720 or spg:SpyM3_1395.
- H2O + dUMP -> Phosphate + Deoxyuridine in the cytosol. 5'-Nucleotidase (Dump) (EC 3.1.3.5), encoded by soz:Spy49_0686c or bcir:C2I06_22655 or paee:R70331_06225.
- ATP + Deoxyuridine <-> ADP + H+ + dUMP in the cytosol. ATP:deoxyuridine 5'-phosphotransferase (EC 2.7.1.21), encoded by spy:SPy_1140.
- H2O + H+ + dCMP <-> NH3 + dUMP in the cytosol. Dcmp Aminohydrolase (EC 3.5.4.12), encoded by spy:SPy_1823.
- 5-10-Methylenetetrahydrofolate + dUMP -> dTMP + Dihydrofolate in the cytosol. 5,10-Methylenetetrahydrofolate:dUMP C-methyltransferase (EC 2.1.1.45), encoded by spm:spyM18_0943.
- H2O + dTMP -> Thymidine + Phosphate in the cytosol. 5'-nucleotidase (dTMP) (EC 3.1.3.35, 3.1.3.5), encoded by soz:Spy49_0686c or bcir:C2I06_22655 or paee:R70331_06225.
- Thymidine + ATP <-> dTMP + ADP + H+ in the cytosol. ATP:thymidine 5'-phosphotransferase (EC 2.7.1.21), encoded by spy:SPy_1140.
- dGTP + Cytidine <-> CMP + H+ + dGDP in the cytosol. dGTP:cytidine 5'-phosphotransferase (EC 2.7.1.48), encoded by sds:SDEG_1288 or spy:SPy_1368.
- Phosphate + Uridine <-> Uracil + Ribose 1-phosphate in the cytosol. Uridine:Phosphate Alpha-D-Ribosyltransferase (EC 2.4.2.2, 2.4.2.3), encoded by psyt:DSAG12_03462 or spy:SPy_1869.
- CMP + H2O -> Phosphate + Cytidine in the cytosol. Cytidine-5'-Monophosphate Phosphohydrolase (EC 3.1.3.5, 3.1.3.91), encoded by soz:Spy49_0686c or bcir:C2I06_22655 or paee:R70331_06225.
- UTP + Cytidine <-> UDP + CMP + H+ in the cytosol. UTP:cytidine 5'-phosphotransferase (EC 2.7.1.48), encoded by sds:SDEG_1288 or spy:SPy_1368.
- ATP + Cytidine <-> ADP + CMP + H+ in the cytosol. ATP:cytidine 5'-phosphotransferase (EC 2.7.1.-, 2.7.1.213, 2.7.1.48), encoded by sds:SDEG_1288 or spy:SPy_1368.
- GTP + Cytidine <-> GDP + CMP + H+ in the cytosol. GTP:cytidine 5'-phosphotransferase (EC 2.7.1.-, 2.7.1.48), encoded by sds:SDEG_1288 or spy:SPy_1368.
- ATP + UDP <-> ADP + UTP in the cytosol. ATP:UDP phosphotransferase (EC 2.7.4.6), encoded by spg:SpyM3_0584 or spm:spyM18_0924 or spj:MGAS2096_Spy0848.
- H2O + ATP + L-Glutamine + UTP -> ADP + Phosphate + L-Glutamate + CTP + 2 H+ in the cytosol. CTP synthase (EC 6.3.4.2), encoded by soz:Spy49_1561c.
- ATP + CDP <-> ADP + CTP in the cytosol. ATP:CDP phosphotransferase (EC 2.7.4.6), encoded by spg:SpyM3_0584 or spm:spyM18_0924 or spj:MGAS2096_Spy0848.
- ATP + NH3 + UTP -> ADP + Phosphate + CTP + 2 H+ in the cytosol. Utp:Ammonia Ligase (Adp-Forming) (EC 6.3.4.2), encoded by soz:Spy49_1561c.
- 2'-Deoxy-5-hydroxymethylcytidine-5'-diphosphate + ATP <-> 2'-Deoxy-5-hydroxymethylcytidine-5'-triphosphate + ADP in the cytosol. Atp:2'-Deoxy-5-Hydroxymethylcytidine-5'-Diphosphate Phosphotransferase (EC 2.7.4.6), encoded by spg:SpyM3_0584 or spm:spyM18_0924 or spj:MGAS2096_Spy0848.
- H2O + 2 ATP + L-Glutamine + H2CO3 -> Carbamoylphosphate + 2 ADP + Phosphate + L-Glutamate + 2 H+ in the cytosol. CARBPSYN-RXN (EC 6.3.5.5), encoded by soz:Spy49_0654 or spy:SPy_0833 or haxi:HAALTHF_04080n or ctc:CTC_01706.
- L-Aspartate + Carbamoylphosphate -> Phosphate + H+ + N-Carbamoyl-L-aspartate in the cytosol. ASPCARBTRANS-RXN (EC 2.1.3.2), encoded by spy:SPy_0832.
- N-Carbamoyl-L-aspartate + H+ <-> H2O + S-Dihydroorotate in the cytosol. Dihydroorotase (EC 3.5.2.3), encoded by spz:M5005_Spy0709.
- O2 + S-Dihydroorotate -> H2O2 + Orotate in the cytosol. Dihydroorotate Dehydrogenase (Ambiguous) (EC 1.3.3.1, 1.3.98.1), encoded by soz:Spy49_1144.
- Orotidylic acid + PPi + H+ <-> PRPP + Orotate in the cytosol. OPRT (EC 2.4.2.10), encoded by spj:MGAS2096_Spy0776.
- NAD + S-Dihydroorotate <-> NADH + H+ + Orotate in the cytosol. (S)-Dihydroorotate:Nad+ Oxidoreductase (EC 1.3.1.14, 1.3.3.2), encoded by cki:Calkr_1374.
- ATP + CMP + H+ <-> ADP + CDP in the cytosol. Cytidylate Kinase (EC 2.7.4.14, 2.7.4.25), encoded by spg:SpyM3_0537.
- 2',3'-Cyclic UMP + H2O <-> 3'-UMP + H+ in the cytosol. 2',3'-Cyclic UMP 3'-nucleotidohydrolase (EC 3.1.4.16), encoded by bcir:C2I06_22655.
- H2O + 3'-UMP -> Phosphate + Uridine in the cytosol. 3'-nucleotidase (3'-UMP) (EC 3.1.3.6), encoded by bcir:C2I06_22655.
- 2',3'-Cyclic CMP + H2O <-> 3'-CMP + H+ in the cytosol. 2',3'-Cyclic CMP 3'-nucleotidohydrolase (EC 3.1.4.16), encoded by bcir:C2I06_22655.
- H2O + 3'-CMP -> Phosphate + Cytidine in the cytosol. 3'-nucleotidase (3'-cMP) (EC 3.1.3.6), encoded by bcir:C2I06_22655.
- H+ + Orotidylic acid -> CO2 + UMP in the cytosol. ODCase (EC 4.1.1.23), encoded by soz:Spy49_0712.
- Hydracrylic acid + NADP <-> 3-Oxopropanoate + NADPH + H+ in the cytosol. 3-Hydroxypropionate:Nadp+ Oxidoreductase (EC 1.1.1.-, 1.1.1.298), encoded by soz:Spy49_0881.